Generated by homology with MetaCyc database (JunGeng/Microbiota-D3): mixed acid fermentation
Organism: Lancefieldella rimae ATCC 49626
5 reactions and 5 genes.

1. acetate kinase (ACETATEKIN-RXN), EC 2.7.2.1
   acetate + ATP <=> acetyl phosphate + ADP  (system)
   Genes: ATORI0001_RS00345
   Rhea 11355; KEGG R00315

2. phosphate acetyltransferase;phosphotransacetylase (PHOSACETYLTRANS-RXN), EC 2.3.1.8
   acetyl-CoA + phosphate <=> acetyl phosphate + coenzyme A  (system)
   Genes: pta
   Rhea 19524; KEGG R00230

3. pyruvate kinase (PEPDEPHOS-RXN), EC 2.7.1.40
   ADP + phosphoenolpyruvate + H+ => ATP + pyruvate  (system)
   Genes: pyk
   Rhea 18157; KEGG R00200

4. D-lactate dehydrogenase (DLACTDEHYDROGNAD-RXN), EC 1.1.1.28
   NADH + H+ + pyruvate => (R)-lactate + NAD+  (system)
   Genes: ATORI0001_RS05180
   Rhea 16371; KEGG R00704

5. phosphoenolpyruvate carboxylase (PEPCARBOX-RXN), EC 4.1.1.31
   hydrogencarbonate + phosphoenolpyruvate => oxaloacetate + phosphate  (system)
   Genes: ATORI0001_RS06610
   KEGG R00345